Biotin metabolism in an organism or community that the file does not name
Subsystem of sve_target_model_sco (kaist-sbml/gem), a genome-scale metabolic model of an organism or community that the file does not name. It holds 4 reactions and 11 genes.

reaction | equation | compartment | EC | gene rule | PMID
R10120: 3-hydroxypimeloyl-[acp]-methyl-ester:NADP+ oxidoreductase | 3-Ketopimeloyl-[acp] + Nicotinamide adenine dinucleotide phosphate - reduced + H+ <=> Nicotinamide adenine dinucleotide phosphate + 3-Hydroxypimeloyl-[acp] | cytoplasm | - | SVEN_RS01640 or SVEN_RS06285 or SVEN_RS08185 or SVEN_RS07570 or SVEN_RS16775 or SVEN_RS11220 or SVEN_RS08225 or SVEN_RS07515 or SVEN_RS00540 or SVEN_RS29145 | -
R03210: 6-Carboxyhexanoyl-CoA:L-alanine C-carboxyhexanoyltransferase (decarboxylating) | L-Alanine + H+ + pimeloyl-CoA(5-) <=> 8-Amino-7-oxononanoate + Coenzyme A + CO2 | cytoplasm | - | SVEN_RS02150 | -
R10124: pimeloyl-[acyl-carrier protein]:L-alanine C-pimeloyltransferase (decarboxylating) | Pimeloyl-[acyl-carrier + H+ + L-Alanine <=> 8-Amino-7-oxononanoate + CO2 + acyl carrier protein | cytoplasm | - | SVEN_RS02150 | -
R10116: 3-hydroxyglutaryl-[acp]-methyl-ester:NADP+ oxidoreductase | 3-Ketoglutaryl-[acp] + Nicotinamide adenine dinucleotide phosphate - reduced + H+ <=> Nicotinamide adenine dinucleotide phosphate + 3-Hydroxyglutaryl-[acp] | cytoplasm | - | SVEN_RS01640 or SVEN_RS06285 or SVEN_RS08185 or SVEN_RS07570 or SVEN_RS16775 or SVEN_RS11220 or SVEN_RS08225 or SVEN_RS07515 or SVEN_RS00540 or SVEN_RS29145 | -